Glutathione metabolism in Campylobacter hominis (metagenomic species pangenome msp_0963c)
Subsystem of Gut microbiome atlas model msp_0963c, a genome-scale metabolic model of Campylobacter hominis (metagenomic species pangenome msp_0963c). It holds 5 reactions.
The model file names no subsystems; reactions are grouped by the subsystem or pathway that their identifiers have in BiGG, VMH, KEGG or MetaCyc, so a group may be only a fragment of its pathway.

reaction | equation | compartment | EC | gene rule | PMID
Isocitrate:NADP+ oxidoreductase (decarboxylating) | NADP + Isocitrate => NADPH + CO2 + 2-Oxoglutarate | cytosol | 1.1.1.42 | - | -
glutathione hydralase (periplasmic) | H2O + GSH <=> L-Glutamate + Cys-Gly | cytosol | 2.3.2.2, 3.4.11.4 | - | -
membrane alanyl aminopeptidase | H2O + Cys-Gly <=> Glycine + L-Cysteine | cytosol | 3.4.11.2, 3.4.11.1, 3.4.11.23, 3.4.13.3 | - | -
2'-deoxyribonucleoside-diphosphate:tryparedoxin-disulfide | H2O + 2'-Deoxyribonucleoside diphosphate + Tryparedoxin disulfide => 2 H+ + Ribonucleoside diphosphate + Tryparedoxin | cytosol | 1.17.4.1 | - | -
2'-deoxyribonucleoside-diphosphate:trypanothione-disulfide | TSH + Ribonucleoside diphosphate => H2O + TSST + 2'-Deoxyribonucleoside diphosphate | cytosol | 1.17.4.1 | - | -